AGORA2 Streptococcus agalactiae SS1014: Vitamin A metabolism
Organism: Streptococcus agalactiae SS1014
4 reactions and 6 genes.

1. Retinol Dehydrogenase (All-Trans), EC 1.1.1.1, 1.1.1.105
   NAD+ + All-trans-Retinol <=> H+ + NADH + All-trans-Retinal  (cytosol)
   Genes: QOR44_RS07990 or GBS1014_RS09025 or GBS1014_RS09020

2. Retinol Isomerase (11-Cis), EC 5.2.1.7
   All-trans-Retinol <=> 11-cis-retinol  (cytosol)
   Genes: tpiA

3. Long-Chain-Alcohol O-Fatty-Acyltransferase, EC 2.3.1.75, 2.3.1.76, 2.3.1.135
   Palmitoyl-CoA (n-C16:0CoA) + 11-cis-retinol <=> 11-Cis-Retinyl-Palmitate + CoA  (cytosol)
   Genes: GBS1014_RS04415 or WP_032455489.1

4. Acyl-CoA:retinol O-acyltransferase
   Acyl coenzyme A + All-trans-Retinol <=> Retinyl Ester + CoA + H+  (cytosol)
   Genes: GBS1014_RS04415 or WP_032455489.1

Genes: GBS1014_RS04415, WP_032455489.1, QOR44_RS07990, GBS1014_RS09025, GBS1014_RS09020, tpiA